Glycine, serine and threonine metabolism in Homo sapiens
Subsystem of iHBEC (MSBIDynamics/HMPV-Host-VBOF), a genome-scale metabolic model of Homo sapiens. It holds 14 reactions and 13 genes.
The model file names no subsystems; reactions are grouped by the subsystem or pathway that their identifiers have in BiGG, VMH, KEGG or MetaCyc, so a group may be only a fragment of its pathway.

1. Aldose reductase (ALR), EC 1.2.1.19, 1.2.1.49, 1.2.1.23
   H2O + Methylglyoxal + Nicotinamide adenine dinucleotide phosphate -> 2 H+ + Nicotinamide adenine dinucleotide phosphate - reduced + Pyruvate  (cytosol)
   Genes: AKR1B1

2. 5 aminolevulinate synthase (ALASm), EC 2.3.1.37
   Glycine + H+ + Succinyl-CoA -> 5-Amino-4-oxopentanoate + CO2 + Coenzyme A  (mitochondria)
   Genes: ALAS1 or ALAS1 or ALAS2 or GCAT

3. Betaine-homocysteine S-methyltransferase (BHMT), EC 2.1.1.5
   Glycine betaine + L-Homocysteine -> N,N-Dimethylglycine + L-Methionine  (cytosol)
   Genes: BHMT2 or BHMT

4. Dimethylglycine dehydrogenase, mitochondrial (DMGDHm)
   N,N-Dimethylglycine + Flavin adenine dinucleotide oxidized + H2O -> Flavin adenine dinucleotide reduced + Formaldehyde + Sarcosine  (mitochondria)
   Genes: DMGDH

5. Glycine cleavage complex  lipoamide   mitochondrial (GCC2am), EC 1.4.4.2
   Glycine + H+ + Lipoamide <-> S aminomethyldihydrolipoamide + CO2  (mitochondria)
   Genes: DLD and GCSH and GLDC and AMT

6. Glycine cleavage system  lipoamide  irreversible  mitochondrial (GCC2bim), EC 2.1.2.10
   S aminomethyldihydrolipoamide + 5,6,7,8-Tetrahydrofolate -> Dihydrolipoamide + 5,10-Methylenetetrahydrofolate + Ammonium  (mitochondria)
   Genes: GLDC and GCSH and AMT and DLD

7. Glycine N-methyltransferase (GNMT), EC 2.1.1.156, 2.1.1.162, 2.1.1.20
   S-Adenosyl-L-methionine + Glycine -> S-Adenosyl-L-homocysteine + H+ + Sarcosine  (cytosol)
   Genes: GNMT

8. Glycine C-acetyltransferase (GLYATm), EC 2.3.1.29, 2.3.1.37
   Acetyl-CoA + Glycine <-> L-2-Amino-3-oxobutanoate + Coenzyme A  (mitochondria)
   Genes: GCAT

9. L-2-amino-3-oxobutanoate decarboxylation, mitochondrial  (spontaneous) (AOBUTDsm), EC 1.1.1.381
   L-2-Amino-3-oxobutanoate + H+ -> Aminoacetone + CO2  (mitochondria)

10. L-Serine hydro-lyase (SERHL), EC 4.3.1.17
   L-Serine -> 2-Aminoacrylate + H2O  (cytosol)
   Genes: SDS

11. 2-Aminoacrylate hydrolysis (2AMACHYD), EC 4.3.1.17
   2-Aminoacrylate + H2O -> Ammonium + Pyruvate  (cytosol)
   Genes: SDS

12. Glycine cleavage complex  lipoylprotein   mitochondrial (GCCam), EC 1.4.4.2
   Glycine + H+ + Lipoylprotein <-> S Aminomethyldihydrolipoylprotein + CO2  (mitochondria)
   Genes: GCSH and GLDC and AMT and DLD

13. Glycine cleavage complex  lipoylprotein  irreversible  mitochondrial (GCCbim), EC 2.1.2.10
   S Aminomethyldihydrolipoylprotein + 5,6,7,8-Tetrahydrofolate -> Dihydrolipolprotein + 5,10-Methylenetetrahydrofolate + Ammonium  (mitochondria)
   Genes: DLD and GCSH and GLDC and AMT

14. Glycine cleavage complex  lipoylprotein   mitochondrial (GCCcm), EC 1.8.1.4
   Dihydrolipolprotein + Nicotinamide adenine dinucleotide <-> H+ + Lipoylprotein + Nicotinamide adenine dinucleotide - reduced  (mitochondria)
   Genes: DLD and GCSH and GLDC and AMT

Genes: SDS, AKR1B1, ALAS1, ALAS2, GCAT, BHMT2, BHMT, DMGDH, DLD, GCSH, GLDC, AMT, GNMT